E. coli iJR904 (bioasp/meneco-pp): genome-scale metabolic model of an organism or community that the file does not name
File 2870.sbml in the GitHub repository bioasp/meneco-pp.

The model has 1686 reactions, 1967 metabolites and 0 genes. Metabolites by compartment: cytosol 951, periplasm 418, boundary 299, extraorganism 299.
The model file names no subsystems; reactions are grouped by the subsystem or pathway that their identifiers have in BiGG, VMH, KEGG or MetaCyc, so a group may be only a fragment of its pathway.

Subsystems (reactions, genes):
- Transport, Inner Membrane: 214, 0
- Transport, Outer Membrane Porin: 186, 0
- Glycerophospholipid metabolism: 165, 0
- Exchange/demand reaction: 127, 0
- Alternate Carbon Metabolism: 117, 0
- Cofactor and Prosthetic Group Biosynthesis: 115, 0
- Cell Envelope Biosynthesis: 100, 0
- Nucleotide Salvage Pathway: 84, 0
- Exchange and demand reactions: 83, 0
- Inorganic Ion Transport and Metabolism: 78, 0
- Lipopolysaccharide Biosynthesis / Recycling: 45, 0
- Oxidative Phosphorylation: 35, 0
- Arginine and proline metabolism: 31, 0
- Murein Recycling: 27, 0
- Transport, Outer Membrane: 25, 0
- Membrane Lipid Metabolism: 22, 0
- Purine and Pyrimidine Biosynthesis: 16, 0
- tRNA charging: 16, 0
- Glycolysis / Gluconeogenesis: 16, 0
- Tyrosine, Tryptophan, and Phenylalanine Metabolism: 15, 0
- Reactions with no subsystem: 13, 0
- Murein Biosynthesis: 12, 0
- Valine, leucine, and isoleucine metabolism: 11, 0
- Methionine Metabolism: 11, 0
- Nitrogen metabolism: 10, 0
- Citric Acid Cycle: 10, 0
- Glycine and Serine Metabolism: 10, 0
- Cysteine Metabolism: 9, 0
- Histidine metabolism: 9, 0
- Threonine and Lysine Metabolism: 8, 0
- Alanine and Aspartate Metabolism: 7, 0
- Methylglyoxal Metabolism: 6, 0
- Pyruvate metabolism: 6, 0
- Folate Metabolism: 6, 0
- Pentose phosphate pathway: 6, 0
- Transport: 4, 0
- Transport, periplasmatic: 4, 0
- Anaplerotic Reactions: 4, 0
- Alternate Carbon: 2, 0
- ROS Detoxification: 2, 0
- Glutamate metabolism: 2, 0
- Glyoxylate Metabolism: 2, 0
- Respiration: 2, 0
- Glycine, serine, alanine, and threonine metabolism: 2, 0
- Glycine, serine and threonine metabolism: 1, 0
- Alternate Carbon and Nitrogen source, Amines and Polyamines Metabolism: 1, 0
- Sulfite metabolism: 1, 0
- Butanoate metabolism: 1, 0
- Fatty acid oxidation: 1, 0
- Ubiquinone and other terpenoid-quinone biosynthesis: 1, 0
- Propanoate metabolism: 1, 0
- Selenoamino acid metabolism: 1, 0
- Sulfur metabolism: 1, 0
- Cofactor and Prosthetic Group Metabolism: 1, 0
- Nucleotides and nucleic acids: 1, 0